One subsystem of KBase model GCF_000190555.1, a genome-scale metabolic model of Deinococcus proteolyticus MRP: 12 reactions and 8 genes.
The model file names no subsystems; reactions are grouped by the subsystem or pathway that their identifiers have in BiGG, VMH, KEGG or MetaCyc, so a group may be only a fragment of its pathway.

1. dimethyallyl diphosphate:NADP+ oxidoreductase, EC 1.17.1.2
   NADPH + H+ + 1-Hydroxy-2-methyl-2-butenyl 4-diphosphate => H2O + NADP + DMAPP  (cytosol)
   Genes: IO79_RS02965

2. Dimethylallyl-diphosphate:isopentenyl-diphosphate, EC 2.5.1.1
   Isopentenyldiphosphate + DMAPP => PPi + H+ + Geranyldiphosphate  (cytosol)
   Genes: IO79_RS05090 and IO79_RS00395

3. Geranyl-diphosphate:isopentenyl-diphosphate geranyltrans-transferase, EC 2.5.1.10
   Isopentenyldiphosphate + Geranyldiphosphate => PPi + H+ + Farnesyldiphosphate  (cytosol)
   Genes: IO79_RS05090 and IO79_RS00395

4. trans,trans-Farnesyl-diphosphate:isopentenyl-diphosphate farnesyltranstransferase, EC 2.5.1.29
   Isopentenyldiphosphate + Farnesyldiphosphate => PPi + H+ + Geranylgeranyl diphosphate  (cytosol)
   Genes: IO79_RS00395 or IO79_RS05090

5. Undecaprenyl diphosphate synthase, EC 2.5.1.31
   8 Isopentenyldiphosphate + Farnesyldiphosphate <=> 8 PPi + 8 H+ + Bactoprenyl diphosphate  (cytosol)
   Genes: IO79_RS09505

6. 1-Deoxy-D-xylulose-5-phosphate isomeroreductase, EC 1.1.1.267
   NADP + 2-C-methyl-D-erythritol4-phosphate <=> NADPH + H+ + 1-deoxy-D-xylulose5-phosphate  (cytosol)
   Genes: IO79_RS01840

7. 1-hydroxy-2-methyl-2-(E)-butenyl 4-diphosphate reductase (dmpp), EC 1.17.1.2
   NADH + H+ + 1-Hydroxy-2-methyl-2-butenyl 4-diphosphate => H2O + NAD + DMAPP  (cytosol)
   Genes: IO79_RS02965

8. isopentenyl-diphosphate:NAD+ oxidoreductase, EC 1.17.1.2
   NADH + H+ + 1-Hydroxy-2-methyl-2-butenyl 4-diphosphate => H2O + NAD + Isopentenyldiphosphate  (cytosol)
   Genes: IO79_RS02965

9. CTP: 2-C-Methyl-D-erythritol 4-phosphate cytidylyltransferase, EC 2.7.7.60
   CTP + 2-C-methyl-D-erythritol4-phosphate <=> PPi + 4--cytidine5-diphospho-2-C-methyl-D-erythritol  (cytosol)
   Genes: IO79_RS08155

10. ATP:4-(Cytidine 5'-diphospho)-2-C-methyl-D-erythritol 2-phosphotransferase, EC 2.7.1.148
   ATP + 4--cytidine5-diphospho-2-C-methyl-D-erythritol <=> ADP + H+ + 2-phospho-4--cytidine5-diphospho-2-C-methyl-D-erythritol  (cytosol)
   Genes: IO79_RS08140

11. 2-Phospho-4-(cytidine 5'-diphospho)-2-C-methyl-D-erythritol CMP-lyase (cyclizing), EC 4.6.1.12
   2-phospho-4--cytidine5-diphospho-2-C-methyl-D-erythritol <=> CMP + 2-C-methyl-D-erythritol2-4-cyclodiphosphate  (cytosol)
   Genes: IO79_RS07925

12. isopentenyl-diphosphate:NAD(P)+ oxidoreductase, EC 1.17.1.2
   NADPH + H+ + 1-Hydroxy-2-methyl-2-butenyl 4-diphosphate => H2O + NADP + Isopentenyldiphosphate  (cytosol)
   Genes: IO79_RS02965

Subsystem: Terpenoid backbone biosynthesis